One subsystem of DF (cumbof/muODE), a genome-scale metabolic model of an organism or community that the file does not name: 5 reactions and 2 genes.

1. D-glucose-6-phosphate aldose-ketose-isomerase, EC 5.3.1.9
   D-glucose-6-phosphate <=> D-fructose-6-phosphate  (cytosol)
   Genes: CP102279_1_2838
   KEGG R00771; MetaNetX MNXR106678

2. beta-D-Glucose 6-phosphate ketol-isomerase, EC 5.3.1.9
   beta-D-Glucose 6-phosphate <=> D-fructose-6-phosphate  (cytosol)
   Genes: CP102279_1_2838

3. D-Mannose 6-phosphate 1,6-phosphomutase, EC 5.4.2.8
   D-mannose-6-phosphate <=> D-Mannose1-phosphate  (cytosol)
   Genes: CP102279_1_2653
   KEGG R01818; MetaNetX MNXR101729

4. alpha-D-Glucose 6-phosphate ketol-isomerase, EC 5.3.1.9
   D-glucose-6-phosphate <=> beta-D-Glucose 6-phosphate  (cytosol)
   Genes: CP102279_1_2838

5. alpha-D-Glucose 6-phosphate ketol-isomerase, EC 5.3.1.9
   6-O-phosphonato-alpha-D-glucopyranose <=> 6-O-phosphonato-beta-D-fructofuranose  (cytosol)
   Genes: CP102279_1_2838

Genes: CP102279_1_2838, CP102279_1_2653

Subsystem: GDP-mannose biosynthesis